One subsystem of Path2Models BMID000000141593, a genome-scale metabolic model of Borrelia duttonii (strain Ly): 1 reaction.
The model assigns no subsystems; reactions are grouped by the KEGG pathway of their KEGG reaction, so a group may be only a fragment of its pathway. Arrows are two-way because the pipeline did not curate directions.

- H(+) + NADH(2-) + acetyl-CoA(4-) <-> CoA + acetaldehyde + NAD(+) in the intracellular. acetaldehyde:NAD+ oxidoreductase (CoA-acetylating) (EC 1.2.1.10), no gene assigned.

Subsystem: Phenylalanine metabolism